Glucosinolate biosynthesis in Methanosalsum zhilinae (strain DSM 4017 / NBRC 107636 / OCM 62 / WeN5)
Subsystem of Path2Models BMID000000140750, a genome-scale metabolic model of Methanosalsum zhilinae (strain DSM 4017 / NBRC 107636 / OCM 62 / WeN5). It holds 3 reactions and 2 genes.
The model assigns no subsystems; reactions are grouped by the KEGG pathway of their KEGG reaction, so a group may be only a fragment of its pathway. Arrows are two-way because the pipeline did not curate directions.

- 3-methyl-2-oxobutanoate + L-glutamate ⇌ L-valine zwitterion + 2-oxoglutarate in the intracellular. L-Valine:2-oxoglutarate aminotransferase (EC 2.6.1.42, 2.6.1.6), encoded by ilvE [Mzhil_0104] or MetaCyc_GHPZ_112_MONOMER.
- 2-oxoglutarate + L-isoleucine zwitterion ⇌ (S)-3-methyl-2-oxovalerate + L-glutamate in the intracellular. L-Isoleucine:2-oxoglutarate aminotransferase (EC 2.6.1.42, 2.6.1.67), encoded by ilvE [Mzhil_0104] or MetaCyc_GHPZ_112_MONOMER.
- 4-methyl-2-oxopentanoate + L-glutamate ⇌ L-leucine zwitterion + 2-oxoglutarate in the intracellular. L-Leucine:2-oxoglutarate aminotransferase (EC 2.6.1.42, 2.6.1.6, 2.6.1.67), encoded by ilvE [Mzhil_0104] or MetaCyc_GHPZ_112_MONOMER.

Genes: ilvE, MetaCyc_GHPZ_112_MONOMER